AGORA2 Escherichia coli KTE58: Exchange/demand reaction
Organism: Escherichia coli KTE58
570 reactions and 119 genes.

1. Demand for ATP, Cytosolic
   ATP + Water -> ADP + proton + hydrogenphosphate  (cytosol)

2. DNA replication
   -> DNA replication  (cytosol)
   Genes: (WP_000059111.1 or A1SO_RS02155) and A1SO_RS01630 and A1SO_RS15985 and unknown gene and (A1SO_RS10115 or WP_001281253.1) and unknown genes and (WP_001304419.1 or A1SO_RS14640) and A1SO_RS05775 and A1SO_RS18810 and unknown gene and (WP_000918851.1 or WP_000842456.1 or A1SO_RS05590 or A1SO_RS02505) and A1SO_RS05860 and A1SO_RS02160 and (A1SO_RS24100 or A1SO_RS00515 or WP_001276120.1 or A1SO_RS23230 or WP_000290833.1 or WP_000126681.1_B or WP_000126681.1_A) and A1SO_RS00945 and A1SO_RS18130 and unknown genes and (WP_001298010.1 or A1SO_RS02170) and A1SO_RS20085 and A1SO_RS09330

3. Protein biosynthesis
   -> Protein biosynthesis  (cytosol)
   Genes: unknown gene and A1SO_RS20890 and A1SO_RS02955 and A1SO_RS07910 and A1SO_RS12280 and A1SO_RS04320 and unknown gene and A1SO_RS16705 and A1SO_RS18525 and A1SO_RS12980 and (A1SO_RS00940 or A1SO_RS19615) and A1SO_RS18120 and A1SO_RS02150 and A1SO_RS21860 and A1SO_RS08905 and A1SO_RS00665 and (WP_000004421.1 or A1SO_RS04595) and A1SO_RS10685 and A1SO_RS22140 and A1SO_RS08465 and A1SO_RS00655 and A1SO_RS13365 and A1SO_RS04875 and unknown gene and A1SO_RS04560 and A1SO_RS04470 and (A1SO_RS06910 or A1SO_RS22835) and A1SO_RS12970 and A1SO_RS04545 and A1SO_RS04450 and unknown gene and A1SO_RS04550 and A1SO_RS04510 and A1SO_RS20160 and A1SO_RS04540 and A1SO_RS04515 and A1SO_RS04325 and A1SO_RS04445 and A1SO_RS04435 and A1SO_RS12965 and A1SO_RS04505 and A1SO_RS02960 and A1SO_RS22155 and A1SO_RS05595 and A1SO_RS04880 and A1SO_RS12975 and A1SO_RS04430 and (A1SO_RS19620 or A1SO_RS04535) and A1SO_RS02605 and A1SO_RS05060 and A1SO_RS04440 and A1SO_RS04455 and A1SO_RS04485 and A1SO_RS04490 and A1SO_RS04460 and A1SO_RS05065 and A1SO_RS09385 and A1SO_RS04480 and A1SO_RS04425 and A1SO_RS16035 and A1SO_RS20065 and A1SO_RS05165 and A1SO_RS04475 and A1SO_RS22145 and A1SO_RS02600 and A1SO_RS12235 and A1SO_RS16870 and A1SO_RS04135 and A1SO_RS04500 and A1SO_RS20880 and A1SO_RS12985 and A1SO_RS04465 and A1SO_RS04495 and A1SO_RS04525 and A1SO_RS04520 and A1SO_RS08450 and A1SO_RS00660

4. RNA transcription
   -> RNA transcription  (cytosol)
   Genes: A1SO_RS00650 and (WP_000437380.1 or A1SO_RS05585) and A1SO_RS04555 and A1SO_RS09665 and A1SO_RS05640 and A1SO_RS08460 and (WP_000239730.1 or A1SO_RS02145) and (A1SO_RS05145 or WP_001031057.1) and A1SO_RS00645 and unknown genes and A1SO_RS08670

Boundary reactions, cytosol, leaves the system: 4-Hydroxy-benzyl alcohol; 5-deoxyribose; 5-Methylthio-D-ribose; S-Adenosyl-4-methylthio-2-oxobutanoate; glycolaldehyde; Hydroquinone; Sodium; Biotin; 5-Deoxyadenosine; glycine betaine; KDO(2)-lipid IV(A) with laurate; [ThiS protein].

Boundary reactions, cytosol, both ways: 4,5-dihydroxy-2,3-pentanedione; Produced biomass; 5,6-Dimethylbenzimidazole; Sulfur; Thiocarboxy-[ThiS protein].

Boundary reactions, extracellular space, both ways: 1,5-Diaminopentane; 1-hydroxy S-ibuprofen; 1-hydroxy S-ibuprofen-glucuronide; 1-OH-midazolam-glucuronide; 1-OH-midazolam; 2-Dehydro-3-deoxy-D-gluconate; 2-Demethylmenaquinone 8; 2-hydroxy-atorvastatin-acid / ortho-hydroxy-atorvastatin acid; 2-hydroxy-atorvastatin-acyl-glucuronide; 2-hydroxy-atorvastatin-lactone / ortho-hydroxy-atorvastatin lactone; 2-hydroxy-atorvastatin-lactone-glucuronide; 2-hydroxy-S-ibuprofen; 2-hydroxy S-ibuprofen-glucuronide; 2-Oxobutanoate; 2-Hydroxycarbamazepine; 2-Hydroxy Carbamazepine Glucuronide; 2-Hydroxymetronidazole; 2-Hydroxymetronidazole Glucuronide; 3-hydroxy S-ibuprofen; 3-hydroxy S-ibuprofen-glucuronide; 3-methoxy-acetaminophen; 3-Hydroxycarbamazepine; 3-Hydroxy Carbamazepine Glucuronide; 3-Hydroxydesloratadine; 3-Hydroxydesloratadine Glucuronide; 3-Hydroxy N-Desethylamiodarone (3-Hydroxy_MDEA) (M8); 3-Hydroxy N-Desethylamiodarone Glucuronide (3-Hydroxy_MDEA_Glc) (M15); 3-Hydroxymorphinan; 3-Hydroxymorphinan O-Glucuronide; 4-Aminobutanoate; 4-Aminobenzoate; 4-Dehydroxytempol; 4-Dehydroxytempol 1-O-Glucuronide; 4-OH-midazolam-glucuronide; 4-Hydroxydiclofenac; 4-Hydroxydiclofenac Glucuronide; 4-Hydroxybenzyl Ketoprofen; 4-Hydroxybenzyl Ketoprofen Glucuronide; 4-Hydroxy Levamisole (M1); 4-Hydroxy Levamisole Glucuronide; 4-Hydroxymethamphetamine; 4-Hydroxymethamphetamine Glucuronide; 4-Hydroxypropanolol; 4-Hydroxypropranolol Glucuronide; 4-Hydroxytriazolam; 4-Hydroxy Triazolam Glucuronide; 4-Hydroxyvoriconazole; 4-Hydroxyvoriconazole Glucuronide; 4-OH-midazolam; 5-Aminosalicylic Acid (Mesalamine); 5-Fluorouracil; 5-Methyltetrahydrofolate; 5-Hydroxy-Sulfapyridine; 5-Hydroxy-Sulfapyridine-O-Glucuronide; 5-hydroxy-fluvastatin; 5-hydroxy-fluvastatin-glucuronide; 6-beta-OH-gliclazide; 6-beta-OH-gliclazide-glucuronide; 6-hydroxy-fluvastatin; 6-hydroxy-fluvastatin-glucuronide; 7-beta-OH-gliclazide; 7-beta-OH-gliclazide-glucuronide; 7-Dehydrochenodeoxycholate; 3alpha,12alpha-Dihydroxy-7-oxo-5beta-cholanate; 7-hydroxy-Efavirenz; 7-hydroxy-Efavirenz Glucuronide; 8,14-Dihydroxyefavirenz; 8,14-Dihydroxyefavirenz Glucuronide; 8-hydroxy-Efavirenz; 8-hydroxy-Efavirenz Glucuronide; chenodeoxycholate; L-cysteate(1-); N-Hydroxylated Phenacetin; N-Hydroxylated Phenacetin Glucuronide; R-6-Hydroxywarfarin; R-6-Hydroxywarfarin Glucuronate; R-7-Hydroxywarfarin; R-7-Hydroxy Warfarin Glucuronate; R-8-Hydroxywarfarin; R-8-Hydroxywarfarin Glucuronate; S-4-Hydroxywarfarin; S-4-Hydroxywarfarin Glucuronate; S-6-Hydroxywarfarin; S-6-Hydroxywarfarin Glucuronate; Acetate; N-Acetyl-5-Aminosalicylic Acid; Acetyl 4-Aminobenzoylglycine; Acetyl 4-Aminobenzoylglycine Glucuronide; Acetoacetate; Acetaldehyde; N-acetyl-D-glucosamine; N-Acetylisoniazid; acetaminophen/ paracetamol; Acetaminophen Glucuronide; Acetaminophen glucuronide; Adenosine; Adenosylcobalamin; 2-Oxoglutarate; D-alanine; L-alanine; L-alanyl-L-aspartate; L-alanyl-L-glutamine; L-alanyl-L-glutamate; L-alanylglycine; L-alanyl-L-histidine; L-alanyl-L-leucine; L-alanyl-L-threonine; Allantoin; 4-Hydroxyalprazolam; 4-Hydroxyalprazolam Glucuronide; Alpha-Hydroxyalprazolam; Alpha-Hydroxyalprazolam Glucuronide; Desmethylalfentanil (AM14); Desmethylalfentanil Glucuronide (AM14 Glucuronide); AM1c (cyclosporine); AM1c-glucuronide (cyclosporine); N-(4-Hydroxyphenyl)Propanamide (AM5); N-(4-Hydroxyphenyl)Propanamide Glucuronide (AM5 Glucuronide); Desmethylnoralfentanil (AM6); Desmethylnoralfentanil Glucuronide (AM6 Glucuronide); Amiodarone; Carboxylamiodarone (M12); Carboxylamiodarone Glucuronide (M19); Amiodarone Glucuronide (M16); 4-Aminobenzoylglycine; 4-Aminobenzoylglycine Glucuronide; Oxidation Product Of M3 M6; Amantadine M6 Glucuronide; L-arabinose; Arbutin; L-arginine; L-asparagine; L-aspartate; atorvastatin-acid; atorvastatin-acyl-glucuronide / G2; atorvastatin-ether-glucuronide -G1; atorvastatin-lactone; atorvastatin-lactone-ether-glucuronide / G3; (Bis-(P-Hydroxyphenyl)-Pyridyl-2-Methane; Bis-(P-Hydroxy-Phenyl)-Pyridyl-2-Methane Glucuronide; BILR 355; BILR M10; BILR M12; BILR M14; BILR M15; BILR M16; BILR M7; Bosentan; Bosentan Glucuronide; Biotin.

Boundary reactions, extracellular space, both ways: Butyrate; butanesulfonate; benzoate; Benzoic Acid Glucuronide; Benzamide; calcium(2+); S-carboxy ibuprofen; S-carboxy ibuprofen glucuronide; Cob(I)alamin; Cob(II)alamin; Carbamazepine; Carbamazepine Glucuronide; Cadmium; CD6168; CD6168 Glucuronide; cellobiose; L-cysteinylglycine; Chloramphenicol; Chloramphenicol 3-Glucuronide; Choline; Cholate; Citrate; Chloride; Celecoxib; Carboxycelecoxib; Carboxycelecoxib Glucuronide; Celecoxib Glucuronide; Clopidogrel Carboxylic Acid; Clopidogrel Acyl-Beta-D-Glucuronide; Carbon dioxide; Co2+; L-Carnitine; cerivastatin-M1; cerivastatin-M23; cytosine; crotonobetaine; Cu2+; cerivastatin-M1-glucuronide; cerivastatin-M23-glucuronide; Cytidine; Deaminated Amiodarone (M5); Deaminated Amiodarone Glucuronide (M14); 2-deoxyadenosine; Diclofenac; Diclofenac Acyl Glucuronide; deoxycholic acid; Deoxycytidine; Di-N-Desethylamiodarone (DDEA); Di-N-Desethylamiodarone Glucuronide Conjugate (DDEA_Glc); Desmethylastemizole; Desmethylastemozole Glucuronide; Gemcitabine; 2,2-Difluorodeoxyuridine; glycochenodeoxycholate; Deoxyguanosine; 5,6-Dihydro-5-fluorouracil; Digoxin; Digoxin 16-Glucuronide; Deoxyinosine; Deleobuvir; Deleobuvir Glucuronide; Dimethylamine; Dimethyl sulfide; Dimethyl sulfoxide; 5-O-Desmethyl Donepezil; 6-O-Desmethyldonepezil; Donepezil Metabolite M11; Donepezil Metabolite M12; Donepezil Metabolite M13; Donepezil Metabolite M14; Donepezil Metabolite M9; Etravarine Dihydroxylated (M4, M5, M6); Etravarine Dihydroxylated Glucuronide; Dihydroxyvoriconazole; Dihydroxyvoriconazole Glucuronide; 2-deoxy-D-ribose; Deoxyuridine; Dextrorphan; Dextrorphan O-Glucuronide; Efavirenz; Efavirenz Glucuronide; Eltrombopag; Eltrombopag Glucuronide (M2); Eltrombopag M3 (Glucuronide Conjugate); Eltrombopag M4 (Glucuronide Conjugate); Estradiol c; 17beta-estradiol 3-glucosiduronic acid; Estriol c; 16-Glucuronide-estriol; Estrone cytosol; estrone 3-glucosiduronic acid; Ethanolamine; ethanesulfonate; Ethanol; Ezetimibe; Ezetimibe Glucuronide; formaldehyde; 5-Fluorocytosine; Fe2+; Fe3+; Ferrichrome; Folate; Formate; D-Fructose; D-Fructuronate; L-Fucose 1-phosphate; Fumarate; fluvastatin; fluvstatin-glucuronide; des-isopropyl-dihydro-fluvastatin-tetranor; des-isopropyl-dihydro-fluvastatin-tetranor-glucuronide; D-Glucose 6-phosphate; D-Galactose; D-Galactarate; D-Galactonate; galactitol; D-Galacturonate; D-Glucosamine; gamma-butyrobetaine; glycocholate; glucuronide-conjugate of 3-methoxy-acetaminophen; D-glucose; D-gluconate; D-glucarate(2-); D-glucuronate; L-glutamine; Galantamine; Galantamine Glucuronide; L-glutamate; Glycine; Glycyl-L-asparagine; Glycyl-L-aspartate; glycine betaine; Glycerol; Glycerol 3-phosphate; glycolate; Gly-Cys; Glycyl-L-glutamine; Glycyl-L-glutamate; Glycylleucine; Glycyl-L-methionine; Glycylphenylalanine; Glycylproline; Glycyl-L-tyrosine; Gemfibrozil; Gemfibrozil 1-O-Beta-Glucuronide; Gemfibrozil M1 (4-Ring Hydroxylated Metabolite); Gemfibrozil M2 (Benzyl Alcohol Metabolite); Gemfibrozil M3 (Benzoic Acid Metabolite); M3 Glucuronide.

Boundary reactions, extracellular space, both ways: M2 Glucuronide; M1 Glucuronide; Guanosine; glucuronide-thiomethyl-acetaminophen conjugate; proton; Hydrogen; Water; Hexadecanoate (n-C16:0); hexanesulfonate; Hg2+; L-histidine; Hesperetin; Hesperetin 3,7-Diglucuronide; Hesperetin 3-O-Glucuronide (Aglycone Of Hesperidin); Hesperetin 3-O-Sulfate; Hesperetin 3-O-Glucuronide 7-Sulfate; Hesperetin 7-O-Glucuronide (Aglycone Of Hesperidin); Hesperetin 7-O-Sulfate; Hesperetin 7-O-Glucuronide 3-Sulfate; Hypoxanthine; ibuprofen-S; ibuprofen acyl glucuronide; L-Idonate; L-isoleucine; Indomethacin; Indomethacin Glucuronide; indole-3-acetate; Indole; Inosine; Indinavir; Indanyl Glucuronide M1; Isethionic acid; Isoniazid; Isosorbide 5-Mononitrate; Isosorbide 5-Mononitrate 2-Beta-D-Glucuronide; potassium; Ketoprofen (2-(3-Benzoylphenyl)Propionic Acid); Ketoprofen Glucuronide; D-lactate; L-lactate; Lactulose; Lactose; L-leucine; Losartan-E3174/ losartan-M6; Losartan; Losartan-N1-glucuronide; Losartan-M4 (glucuronide derivative); Losartan-N2-glucuronide / Losartan-M7; L-lysine; L-malate; Maltose; Maltohexaose; maltotriose; D-Mannose; D-Mannose 6-phosphate; mannotriose (beta-1,4); Midazolam; Midazolam Glucuronide; Midazolam-Glucuronide; methanol; D-Methionine; L-methionine; L-methionyl-L-alanine; L-methionine-R-sulfoxide; L-Methionine Sulfoxide; magnesium; Misonidazole; Misonidazole Glucuronide; Mn2+; D-Mannitol; 3-(n-Morpholino)Propanesulfonic Acid; Menaquinone 7; Menaquinone 8; Morphine; Morphine 3-Glucuronide; Morphine 6-Glucuronide; methanesulfonate; Metronidazole; Metronidazole Beta-D-Glucuronide; Sodium; Nicotinate; Nicotinamide; Ammonium; NMN; Nitrite; Nitrate; Nisoldipine (M5); Nisoldipine (M5) Glucuronide; Norverapamil; Norverapamil Glucuronide; O2; octadecanoate (n-C18:0); O-Desmethylepigalantamine; O-Desmethylepigalantamine Glucuronide; O-Desmethylgalantamine; O-Desmethylgalantamine Glucuronide; Etravarine Monohydroxylated (M1, M2, M3); Etravarine Monohydroxylated Glucuronide (M7); P-Hydroxyphenobarbital; Phenobarbital O-Glucuronide; Ornithine; oxalate(2-); phenylacetate; Lead; p-Cresol; L-phenylalanine; Protoheme; p-hydroxyphenylpropionic acid; 3-(3-Hydroxyphenyl)Propionate Glucuronide; Phenacetin Glucuronide; hydrogenphosphate; Pimelate; (R)-Pantothenate; Propionate; Diphosphate; Phenylpropanoate; L-proline; Probenecid; Probenecid Acyl Beta-D-Glucuronide; Prontosil; Prontosil Glucuronide; Propranolol; Propranolol Glucuronide; Paroxetine Mi; Paroxetine Mii; Paroxetine Mii Glucuronide; Paroxetine Mi Glucuronide; Putrescine; pitavastatin; pitavastatin-glucuronide; pravastatin; pravastatin glucuronide; Pyridoxamine; Pyridoxal; Pyridoxine; R406; Lactam N-Glucuronide Of R406; R529; Glucuronide R529; R788 (Fostamatinib); Regorafenib; regorafenib-N-ß-glucuronide; Repaglinide; Repaglinide Acyl-Beta-D-Glucuronide; D-ribose; Riboflavin; L-Rhamnose; SKF 104557 (N-Despropyl Ropinirole); SKF 104557 Carbamyl Glucuronide; SKF 96990.

Boundary reactions, extracellular space, both ways: SKF 96990 Glucuronide; Hydroxy Ropinirole; SKF 89124 Glucuronide; rosuvastatin; rosuvastatin-glucuronide; Salicin; Sb-611855 (Intermediate Of M3); Sb_Y (Intermediate Of M4); D-glucitol; SCH 488128; SCH 57871; SCH 57871 Glucuronide; selenate; selenite; D-serine; L-serine; Nw 1689 (N-Dealkylated Safinamide); Nw 1689 Acyl Glucuronide; Sulfathiazole; Sulfathiazole Glucuronide; Siroheme; simvastatin-acyl-glucuronide; 2-Sulfamoylacetylphenol; 2-Sulfamoylacetylphenol Glucuronide; simvastatin dihydroxy acid form; SN-38; SN38 glucuronide; sulfate; Spermidine; Sulfinpyrazone; Sulfinpyrazone Glucuronide; Sulfinpyrazone Sulfone; Sulfinpyrazone Sulfone Glucuronide; Sitagliptin; Sitagliptin M3 (Ether Glucuronide Conjugate Of A Hydroxylated Derivative); Sitagliptin M4 (N-Carbomyl Glucuronide Conjugate); Stachyose; Succinate; Sucrose; sulfoacetate; D-Tagaturonate; N-(2-Methyl-3-Chlorophenyl)-Anthranilic Acid; Taurine; taurocholate; taurochenodeoxycholate; Taurodeoxycholic acid; Troglitazone; Troglitazone Glucuronide; 5,6,7,8-Tetrahydrofolate; Thiamin; L-threonine; thiomethyl-sulphoxide-conjugate-acetaminophen; Thymidine; Tolfenamic Acid; Tolfenamic Acid 1A; Tolfenamic Acid 1B; Tolfenamic Acid 1X; Tolfenamic Acid 2; Tolfenamic Acid 2A; Tolfenamic Acid 3; Tolfenamic Acid 4; N-(2-Hydroxymethyl-3-Chlorophenyl)-Anthranilic Acid; N-(2-Hydroxymethyl-3-Chloro-4-Hydroxyphenyl)-Anthranilic Acid; N-(2-Formyl-3-Chlorophenyl) Anthranilic Acid; N-(2-Methyl-3- Chloro-4-Hydroxyphenyl)-Anthranilic Acid; Tolfenamic Acid M4A; N-(2-Methyl-3-Chloro-5-Hydroxyphenyl)-Anthranilic Acid; Tolfenamic Acid M5A; Tolfenamic Acid M5B; N-(2-Carboxy-3-Chlorophenyl)-Anthranilic Acid; N-(2-Methyl-3-Chloro-4-Metoxyphenyl)-Anthranilic Acid; Telmisartan; Telmisartan Glucuronide; trimethylamine; thiomethyl-conjugate-acetaminophen; Trimethylamine N-oxide; Tolcapone; Tolcapone N-Acetyl Amino Metabolite; Tolcapone N-Acetyl Amino Glucuronide; Tolcapone Amine Derivative; Tolcapone Amine Glucuronide; Tolcapone 3-Beta-D-Glucuronide; Tempol 1-O-Glucuronide And 4-O-Glucoside; Tempol 4-O-Glucoside; Tempol 4-O-Glucuronide; Tempol Hydroxylamine; Trehalose; L-tryptophan; thiomethyl-sulphoxide-acetaminophen-glucuronide; thiosulfate(2-); tetradecanoate (n-C14:0); L-tyrosine; uracil; Uridine; L-valine; Xanthine; xanthosine; aldehydo-D-xylose; Zinc.